One subsystem of Path2Models BMID000000140723, a genome-scale metabolic model of Salmonella dublin (strain CT_02021853): 6 reactions and 5 genes.
The model assigns no subsystems; reactions are grouped by the KEGG pathway of their KEGG reaction, so a group may be only a fragment of its pathway. Arrows are two-way because the pipeline did not curate directions.

- 2 H(+) + NADH(2-) + salicylate + dioxygen ⇌ CO(2) + catechol + H2O + NAD(+) in the intracellular. salicylate,NADH:oxygen oxidoreductase (1-hydroxylating, decarboxylating) (EC 1.14.13.1), encoded by SeD_A2522 or MetaCyc_GH9O_839_MONOMER.
- H(+) + H(+) + NADH(2-) + dioxygen + 3-methylsalicylate ⇌ 3-methylcatechol + CO(2) + H2O + NAD(+) in the intracellular. salicylate,NADH:oxygen oxidoreductase (1-hydroxylating,decarboxylating) (EC 1.14.13.1), encoded by SeD_A2522.
- H(+) + H(+) + NADH(2-) + dioxygen + 4-Hydroxymethylsalicylate ⇌ 4-Hydroxymethylcatechol + CO(2) + H2O + NAD(+) in the intracellular. salicylate,NADH:oxygen oxidoreductase (1-hydroxylating,decarboxylating) (EC 1.14.13.1), encoded by SeD_A2522.
- 2 H(+) + NADH(2-) + dioxygen + 4-methylsalicylate ⇌ CO(2) + H2O + NAD(+) + 4-methylcatechol in the intracellular. salicylate,NADH:oxygen oxidoreductase (1-hydroxylating,decarboxylating) (EC 1.14.13.1), encoded by SeD_A2522 or MetaCyc_GH9O_839_MONOMER.
- H(+) + NADH(2-) + 1-naphthaldehyde ⇌ (1-naphthyl)methanol + NAD(+) in the intracellular. 1-hydroxymethylnaphthalene:NAD+ oxidoreductase (EC 1.1.1.1), encoded by SeD_A1579 or SeD_A1715 or SeD_A1776.
- H(+) + NADH(2-) + 2-naphthaldehyde ⇌ (2-naphthyl)methanol + NAD(+) in the intracellular. (2-naphthyl)methanol:NAD+ oxidoreductase (EC 1.1.1.1, 1.1.1.90), encoded by SeD_A1579 or SeD_A1715 or SeD_A1776.

Subsystem: Naphthalene degradation